One subsystem of SRR9205533.asm1 (Gibbons-Lab/2021_microbiome_course_data), a genome-scale metabolic model of an organism or community that the file does not name: 3 reactions and 4 genes.
The model file names no subsystems; reactions are grouped by the subsystem or pathway that their identifiers have in BiGG, VMH, KEGG or MetaCyc, so a group may be only a fragment of its pathway.

reaction | equation | compartment | EC | gene rule | PMID
Phosphoribosylamine---glycine ligase | ATP + Glycine + 5-Phospho-beta-D-ribosylamine ⇌ ADP + N1-(5-Phospho-D-ribosyl)glycinamide + H+ + Phosphate | cytosol | 6.3.4.13 | k141_14_14 | -
Phosphoribosylformylglycinamidine cyclo-ligase | ATP + 2-(Formamido)-N1-(5-phospho-D-ribosyl)acetamidine → ADP + 5-amino-1-(5-phospho-D-ribosyl)imidazole + Phosphate + H+ | cytosol | 6.3.3.1 | k141_14_17 | -
Phosphoribosylaminoimidazole carboxylase  ATP dependent | 5-amino-1-(5-phospho-D-ribosyl)imidazole + ATP + CO2 + H2O → 5-amino-1-(5-phospho-D-ribosyl)imidazole-4-carboxylate + ADP + 2 H+ + Phosphate | cytosol | - | k141_14_21 and k141_14_22 | -

Subsystem: Purine metabolism (De novo)